Cardiolipin Biosynthesis CL(8:0/14:0/19:0/25:0) (SMP0308994)

Organism: Mus musculus
Category: Metabolite Pathway / Metabolic

Description
Cardiolipin (CL) is an important component of the inner mitochondrial membrane where it constitutes about 20% of the total lipid composition. It is essential for the optimal function of numerous enzymes that are involved in mitochondrial energy metabolism (Wikipedia). Cardiolipin biosynthesis occurs mainly in the mitochondria, but there also exists an alternative synthesis route for CDP-diacylglycerol that takes place in the endoplasmic reticulum. This second route may supplement this pathway. All membrane-localized enzymes are coloured dark green in the image. First, dihydroxyacetone phosphate (or glycerone phosphate) from glycolysis is used by the cytosolic enzyme glycerol-3-phosphate dehydrogenase [NAD(+)] to synthesize sn-glycerol 3-phosphate. Second, the mitochondrial outer membrane enzyme glycerol-3-phosphate acyltransferase esterifies an acyl-group to the sn-1 position of sn-glycerol 3-phosphate to form 1-acyl-sn-glycerol 3-phosphate (lysophosphatidic acid or LPA). Third, the enzyme 1-acyl-sn-glycerol-3-phosphate acyltransferase converts LPA into phosphatidic acid (PA or 1,2-diacyl-sn-glycerol 3-phosphate) by esterifying an acyl-group to the sn-2 position of the glycerol backbone. PA is then transferred to the inner mitochondrial membrane to continue cardiolipin synthesis. Fourth, magnesium-dependent phosphatidate cytidylyltransferase catalyzes the conversion of PA into CDP-diacylglycerol. Fifth, CDP-diacylglycerol--glycerol-3-phosphate 3-phosphatidyltransferase synthesizes phosphatidylglycerophosphate (PGP). Sixth, phosphatidylglycerophosphatase and protein-tyrosine phosphatase dephosphorylates PGP to form phosphatidylglycerol (PG). Last, cardiolipin synthase catalyzes the synthesis of cardiolipin by transferring a phosphatidyl group from a second CDP-diacylglycerol to PG. It requires a divalent metal cation cofactor.

References
PMID 3027100, PMID 3755721, PMID 3015943, PMID 1721057, PMID 16682971, PMID 16141072